One subsystem of Salmonella enterica subsp. enterica serovar Typhimurium str. LT2 (cnapy-org/metabolic-pathway-maps), a genome-scale metabolic model of Salmonella enterica subsp. enterica serovar Typhimurium str. LT2: 145 reactions and 131 genes.

reaction | equation | compartment | EC | gene rule | PMID
2-dehydro-D-gluconate reductase (NADH) | 2-Dehydro-D-gluconate + H+ + NADH → D-Gluconate + NAD+ | cytosol | - | yiaE | -
5-dehydro-D-gluconate reductase | 5-Dehydro-D-gluconate + H+ + NADPH ⇌ D-Gluconate + NADP+ | cytosol | 1.1.1, 1.1.1.69 | idnO | -
Gluconokinase | ATP + D-Gluconate → 6-Phospho-D-gluconate + ADP + H+ | cytosol | 2.7.1.12 | idnK or gntK | -
2-dehydro-D-gluconate reductase (NADPH) | 2-Dehydro-D-gluconate + H+ + NADPH → D-Gluconate + NADP+ | cytosol | 1.1.1.215 | yiaE | -
Arabinose-5-phosphate isomerase | D-Ribulose 5-phosphate ⇌ D-Arabinose 5-phosphate | cytosol | 5.3.1.13 | gutQ or yrbH | -
Alpha-amylase | 1,4-alpha-D-glucan → Maltohexaose | cytosol | - | amyA | -
Amylomaltase (maltohexaose) | Maltose + Maltohexaose → D-Glucose + Maltoheptaose | cytosol | 2.4.1.25 | malQ | -
D-glucose O-acetyltransferase | Acetyl-CoA + D-Glucose ⇌ 6-Acetyl-D-glucose + CoA | cytosol | 2.3.1.79 | maa | -
Xylose isomerase | D-Glucose ⇌ D-Fructose | cytosol | 5.3.1.5 | xylA | -
Hexokinase (D-fructose:ATP) | ATP + D-Fructose → ADP + D-Fructose 6-phosphate + H+ | cytosol | 2.7.1.1, 2.7.1.4 | yajF | -
D-fructose 6-phosphate phosphatase | D-Fructose 6-phosphate + H2O → D-Fructose + Phosphate | cytosol | - | ybiV(2) or ybiV(1) | -
Mannitol-1-phosphate 5-dehydrogenase | D-Mannitol 1-phosphate + NAD+ ⇌ D-Fructose 6-phosphate + H+ + NADH | cytosol | 1.1.1.17 | mtlD | -
Mannose-6-phosphate isomerase | D-Mannose 6-phosphate ⇌ D-Fructose 6-phosphate | cytosol | 5.3.1.8 | manA | -
Sorbitol-6-phosphate dehydrogenase | NAD+ + D-Sorbitol 6-phosphate ⇌ D-Fructose 6-phosphate + H+ + NADH | cytosol | 1.1.1.140 | srlD | -
Maltodextrin glucosidase (maltoheptaose) | H2O + Maltoheptaose → D-Glucose + Maltohexaose | cytosol | 3.2.1.20 | malZ | -
Maltodextrin glucosidase (maltohexaose) | H2O + Maltohexaose → D-Glucose + Maltopentaose | cytosol | 3.2.1.20 | malZ | -
Amylomaltase (maltopentaose) | Maltose + Maltopentaose → D-Glucose + Maltohexaose | cytosol | 2.4.1.25 | malQ | -
Maltodextrin phosphorylase (maltohexaose) | Maltohexaose + Phosphate ⇌ D-Glucose 1-phosphate + Maltopentaose | cytosol | 2.4.1.1 | malP | -
Maltodextrin phosphorylase (maltopentaose) | Maltopentaose + Phosphate ⇌ D-Glucose 1-phosphate + Maltotetraose | cytosol | 2.4.1.1 | malP | -
Maltodextrin phosphorylase (maltoheptaose) | Maltoheptaose + Phosphate ⇌ D-Glucose 1-phosphate + Maltohexaose | cytosol | 2.4.1.1 | malP | -
Phosphoglucomutase | D-Glucose 1-phosphate ⇌ D-Glucose 6-phosphate | cytosol | 5.4.2.2, 5.4.2.5, 5.4.2.8 | pgm or yqaB | -
Alpha,alpha-trehalose-phosphate synthase (UDP-forming) | D-Glucose 6-phosphate + UDPglucose → H+ + Alpha,alpha'-Trehalose 6-phosphate + UDP | cytosol | 2.4.1.15 | otsA | -
Trehalose-6-phosphate hydrolase | H2O + Alpha,alpha'-Trehalose 6-phosphate → D-Glucose 6-phosphate + D-Glucose | cytosol | 3.2.1.122, 3.2.1.93 | treC | -
Trehalose-phosphatase | H2O + Alpha,alpha'-Trehalose 6-phosphate → Phosphate + Trehalose | cytosol | 3.1.3.12 | otsB | -
Alpha,alpha-trehalase | H2O + Trehalose → 2 D-Glucose | cytosol | 3.2.1.28 | treF | -
UDPglucose--hexose-1-phosphate uridylyltransferase | Alpha-D-Galactose 1-phosphate + UDPglucose ⇌ D-Glucose 1-phosphate + UDPgalactose | cytosol | 2.7.7.12 | galT | -
UDPglucose 4-epimerase | UDPglucose ⇌ UDPgalactose | cytosol | 5.1.3.2 | galE | -
Amylomaltase (maltotetraose) | Maltose + Maltotetraose → D-Glucose + Maltopentaose | cytosol | 2.4.1.25 | malQ | -
Maltodextrin glucosidase (maltopentaose) | H2O + Maltopentaose → D-Glucose + Maltotetraose | cytosol | 3.2.1.20, 3.2.1.74 | malZ | -
Maltodextrin glucosidase (maltotetraose) | H2O + Maltotetraose → D-Glucose + Maltotriose | cytosol | - | malZ | -
Amylomaltase (maltotriose) | Maltose + Maltotriose → D-Glucose + Maltotetraose | cytosol | 2.4.1.25 | malQ | -
Maltodextrin glucosidase (maltotriose) | H2O + Maltotriose → D-Glucose + Maltose | cytosol | 3.2.1.20 | malZ | -
Maltose O-acetyltransferase | Acetyl-CoA + Maltose ⇌ Acetyl-maltose + CoA | cytosol | 2.3.1.79 | maa | -
Alpha-amylase (periplasm) | 1,4-alpha-D-glucan → Maltohexaose | periplasm | - | malS | -
N-acetylmuramate 6-phosphate hydrolase | N-acetylmuramate 6-phosphate + H2O → N-Acetyl-D-glucosamine 6-phosphate + D-Lactate | cytosol | 4.2.1.126 | - | -
N-acetylglucosamine-6-phosphate deacetylase | N-Acetyl-D-glucosamine 6-phosphate + H2O → Acetate + D-Glucosamine 6-phosphate | cytosol | 3.5.1.25 | nagA | -
Glucosamine-6-phosphate deaminase | D-Glucosamine 6-phosphate + H2O → D-Fructose 6-phosphate + Ammonium | cytosol | 3.5.99.6 | nagB | -
N-acetylmannosamine 6-phosphate epimerase | N-Acetyl-D-mannosamine 6-phosphate ⇌ N-Acetyl-D-glucosamine 6-phosphate | cytosol | 5.1.3.9 | nanE | -
N-Acetylneuraminate lyase | N-Acetylneuraminate → N-Acetyl-D-mannosamine + Pyruvate | cytosol | 4.1.3.3 | nanA | -
N-acetyl-D-mannosamine kinase | N-Acetyl-D-mannosamine + ATP → N-Acetyl-D-mannosamine 6-phosphate + ADP + H+ | cytosol | 2.7.1.60 | nanK | -
Methylisocitrate lyase | Methylisocitrate ⇌ Pyruvate + Succinate | cytosol | 4.1.3.30 | prpB | -
2-dehydro-3-deoxy-6-phosphogalactonate aldolase | 2-Dehydro-3-deoxy-D-galactonate 6-phosphate ⇌ Glyceraldehyde 3-phosphate + Pyruvate | cytosol | 4.1.2.21, 4.1.2.55 | - | -
Tagatose-bisphosphate aldolase | D-Tagatose 1,6-biphosphate ⇌ Dihydroxyacetone phosphate + Glyceraldehyde 3-phosphate | cytosol | 4.1.2.40 | STM3257 and STM3253 | -
L-fuculose 1-phosphate aldolase | L-Fuculose 1-phosphate ⇌ Dihydroxyacetone phosphate + L-Lactaldehyde | cytosol | 4.1.2.17 | fucA or ygbL | -
Glycerol-3-phosphate dehydrogenase (NADP) | Glycerol 3-phosphate + NADP+ ⇌ Dihydroxyacetone phosphate + H+ + NADPH | cytosol | 1.1.1.94 | gpsA | -
Rhamnulose-1-phosphate aldolase | L-Rhamnulose 1-phosphate ⇌ Dihydroxyacetone phosphate + L-Lactaldehyde | cytosol | 4.1.2.19 | rhaD | -
Lacaldehyde reductase (S-propane-1,2-diol forming) | H+ + L-Lactaldehyde + NADH ⇌ (S)-Propane-1,2-diol + NAD+ | cytosol | 1.1.1.77 | fucO | -
Adenosine hydrolase | Adenosine + H2O → Adenine + D-Ribose | cytosol | 3.2.2.1, 3.2.2.7, 3.2.2.8 | rihC | -
Ribokinase | ATP + D-Ribose → ADP + H+ + Alpha-D-Ribose 5-phosphate | cytosol | 2.7.1.15 | rbsK or STM3793 | -
Phosphopentomutase | Alpha-D-Ribose 1-phosphate ⇌ Alpha-D-Ribose 5-phosphate | cytosol | 5.4.2, 5.4.2.2, 5.4.2.7 | deoB | -
Ribose 5-phosphate phosphatase | H2O + Alpha-D-Ribose 5-phosphate → Phosphate + D-Ribose | cytosol | - | ybiV(2) or ybiV(1) | -
Aldehyde dehydrogenase (propanal, NADP) | H2O + NADP+ + Propanal → 2 H+ + NADPH + Propionate (n-C3:0) | cytosol | - | aldB | -
Acetate-CoA ligase (ADP-forming) | ATP + CoA + Propionate (n-C3:0) → ADP + Phosphate + Propanoyl-CoA | cytosol | 6.2.1.13 | prpE or acs | -
2-methylcitrate synthase | H2O + Oxaloacetate + Propanoyl-CoA → 2-Methylcitrate + CoA + H+ | cytosol | 2.3.3.5 | prpC | -
2-methylcitrate dehydratase | 2-Methylcitrate → Cis-2-Methylaconitate + H2O | cytosol | 4.2.1.79 | prpD | -
2-methylisocitrate dehydratase | Cis-2-Methylaconitate + H2O → Methylisocitrate | cytosol | 4.2.1.99 | acnB | -
Phosphate acetyltransferase | Phosphate + Propanoyl-CoA → CoA + Propanoyl phosphate | cytosol | 2.3.1.222, 2.3.1.8 | pta or pduL | -
Propionate kinase | ADP + Propanoyl phosphate ⇌ ATP + Propionate (n-C3:0) | cytosol | 2.7.2.15 | pduW or tdcD or ackA | -
Allantoate amidohydrolase | Allantoate + 2 H2O + 2 H+ → CO2 + 2 Ammonium + (-)-Ureidoglycolate | cytosol | 3.5.3.9 | allC | -
Ureidoglycolate dehydrogenase | NAD+ + (-)-Ureidoglycolate → H+ + NADH + Oxalureate | cytosol | 1.1.1.154, 1.1.1.350 | allD | -
L-arabinose isomerase | L-Arabinose ⇌ L-Ribulose | cytosol | 5.3.1.4, 5.3.1.5 | araA | -
L-ribulokinase (L-ribulose) | ATP + L-Ribulose → ADP + H+ + L-Ribulose 5-phosphate | cytosol | 2.7.1.16 | araB | -
L-ribulose-phosphate 4-epimerase | L-Ribulose 5-phosphate ⇌ D-Xylulose 5-phosphate | cytosol | 5.1.3.4 | sgaE or araD or sgbE | -
L-ascorbate 6-phosphate lactonase | L-ascorbate-6-phosphate + H2O → 3-keto-L-gulonate-6-phosphate + H+ | cytosol | 3.1.1, 3.1.1.- | yjfR | -
3-keto-L-gulonate 6-phosphate decarboxylase | 3-keto-L-gulonate-6-phosphate + H+ → CO2 + L-Xylulose 5-phosphate | cytosol | 4.1.1.85 | sgaH or sgbH | -
L-xylulose 5-phosphate 3-epimerase | L-Xylulose 5-phosphate → L-Ribulose 5-phosphate | cytosol | 5.-.-.-, 5.1.3.22 | sgaU | -
Cytidine hydrolase | Cytidine + H2O → Cytosine + D-Ribose | cytosol | 3.2.2.3, 3.2.2.8 | ybeK or rihC | -
2,5-diketo-D-gluconate reductase | 2,5-diketo-D-gluconate + H+ + NADPH → 2-Dehydro-L-gulonate + NADP+ | cytosol | - | yqhE or yafB | -
2-dehydro-L-gulonate reductase (NADH) | 2-Dehydro-L-gulonate + H+ + NADH → L-Idonate + NAD+ | cytosol | - | yiaE | -
L-idonate 5-dehydrogenase | 5-Dehydro-D-gluconate + H+ + NADH ⇌ L-Idonate + NAD+ | cytosol | 1.1.1.264, 1.1.1.366 | idnD | -
2-dehydro-L-gulonate reductase (NADPH) | 2-Dehydro-L-gulonate + H+ + NADPH → L-Idonate + NADP+ | cytosol | - | yiaE | -
2,5-diketo-D-gluconate reductase (NADH) | 2,5-diketo-D-gluconate + H+ + NADH → 5-Dehydro-D-gluconate + NAD+ | cytosol | - | yiaE | -
L-indonate 5-dehydrogenase (NADP) | 5-Dehydro-D-gluconate + H+ + NADPH → L-Idonate + NADP+ | cytosol | 1.1.1.264 | idnD | -
2,5-diketo-D-gluconate reductase (NADPH) | 2,5-diketo-D-gluconate + H+ + NADPH → 5-Dehydro-D-gluconate + NADP+ | cytosol | 1.1.1, 1.1.1.215 | yiaE | -
2,3 dioxo-L-gulonate reductase | 2,3-Dioxo-L-gulonate + H+ + NADH → 3-Dehydro-L-gulonate + NAD+ | cytosol | 1.1.1.130 | yiaK | -
3-keto-L-gulonate kinase | 3-Dehydro-L-gulonate + ATP → 3-keto-L-gulonate-6-phosphate + ADP + H+ | cytosol | 2.7.1.53 | lyxK | -
L-fucose isomerase | L-Fucose ⇌ L-fuculose | cytosol | 5.3.1.3 | fucI | -
L-fuculokinase | ATP + L-fuculose → ADP + L-Fuculose 1-phosphate + H+ | cytosol | 2.7.1.51 | fucK | -
Fructose-1-phosphate kinase | ATP + D-Fructose 1-phosphate → ADP + D-Fructose 1,6-bisphosphate + H+ | cytosol | 2.7.1.56 | fruK | -
Glycerol 2-phosphate phosphatase (periplasmic) | Glycerol 2-phosphate + H2O → Glycerol + Phosphate | periplasm | 3.1.3.19 | aphA | -
Aldose-1-epimerase | Beta D-Galactose → D-Galactose | periplasm | 5.1.3.3 | galM | -
A-galactosidase (melibiose) | H2O + Melibiose → D-Galactose + D-Glucose | cytosol | 3.2.1.22 | melA | -
Galactokinase | ATP + D-Galactose → ADP + Alpha-D-Galactose 1-phosphate + H+ | cytosol | 2.7.1.6 | galK or wcaK | -
Glucarate dehydratase | D-Glucarate → 5-Dehydro-4-deoxy-D-glucarate + H2O | cytosol | 4.2.1.40 | gudD or ygcY | -
5-dehydro-4-deoxyglucarate aldolase | 5-Dehydro-4-deoxy-D-glucarate → 2-Hydroxy-3-oxopropanoate + Pyruvate | cytosol | 4.1.2.20 | garL | -
Hydroxypyruvate isomerase | Hydroxypyruvate ⇌ 2-Hydroxy-3-oxopropanoate | cytosol | 5.3.1.22 | gip | -
Tartronate semialdehyde reductase | 2-Hydroxy-3-oxopropanoate + H+ + NADH ⇌ (R)-Glycerate + NAD+ | cytosol | 1.1.1, 1.1.1.60 | glxR or garR | -
Hydroxypyruvate reductase (NADH) | H+ + Hydroxypyruvate + NADH → (R)-Glycerate + NAD+ | cytosol | 1.1.1.26, 1.1.1.29, 1.1.1.81 | ycdW or yiaE | -
Hydroxypyruvate reductase (NADPH) | H+ + Hydroxypyruvate + NADPH → (R)-Glycerate + NADP+ | cytosol | 1.1.1, 1.1.1.79, 1.1.1.81 | yiaE or ycdW | -
Lyxose isomerase | L-Lyxose → L-Xylulose | cytosol | 5.3.1.- | rhaA | -
L-xylulokinase | ATP + L-Xylulose → ADP + H+ + L-Xylulose 5-phosphate | cytosol | 2.7.1.53 | araB or lyxK | -
Methylmalonyl-CoA epimerase | (R)-Methylmalonyl-CoA ⇌ (S)-Methylmalonyl-CoA | cytosol | 5.1.99.1 | - | -
2-Oxobutanoate formate lyase | 2-Oxobutanoate + CoA → Formate + Propanoyl-CoA | cytosol | 2.3.1, 2.3.1.54 | (pflA and pflB) or (pflB and pflA and yfiD) or (pflA and tdcE) | -
Phosphoglycolate phosphatase | 2-Phosphoglycolate + H2O → Glycolate + Phosphate | cytosol | 3.1.3.18 | gph | -
Glycolate oxidase | Glycolate + Ubiquinone-8 → Glyoxylate + Ubiquinol-8 | cytosol | - | STM1620 | -
Glycolate oxidase | Glycolate + Menaquinone 8 → Glyoxylate + Menaquinol 8 | cytosol | - | STM1620 | -
Glycolate oxidase | 2-Demethylmenaquinone 8 + Glycolate → 2-Demethylmenaquinol 8 + Glyoxylate | cytosol | - | STM1620 | -
Phosphopentomutase 2 (deoxyribose) | 2-Deoxy-D-ribose 1-phosphate ⇌ 2-Deoxy-D-ribose 5-phosphate | cytosol | 5.4.2.7 | deoB | -
Deoxyribose-phosphate aldolase | 2-Deoxy-D-ribose 5-phosphate → Acetaldehyde + Glyceraldehyde 3-phosphate | cytosol | 4.1.2.4 | deoC | -
Aldehyde dehydrogenase (acetaldehyde, NADP) | Acetaldehyde + H2O + NADP+ → Acetate + 2 H+ + NADPH | cytosol | 1.2.1.-, 1.2.1.4, 1.2.1.5 | aldB | -
Ribose 5-phosphate phosphatase | H2O + Alpha-D-Ribose 5-phosphate → Phosphate + D-Ribose | periplasm | - | aphA | -
L-rhamnose isomerase | L-Rhamnose ⇌ L-Rhamnulose | cytosol | 5.3.1.14 | rhaA | -
Rhamnulokinase | ATP + L-Rhamnulose → ADP + H+ + L-Rhamnulose 1-phosphate | cytosol | 2.7.1.5 | rhaB | -
Alpha,alpha-trehalase (periplasm) | H2O + Trehalose → 2 D-Glucose | periplasm | 3.2.1.28 | treA | -
UDP-N-acetyl-D-galactosamine pyrophosphohydrolase (periplasm) | H2O + UDP-N-acetyl-D-galactosamine → N-Acetyl-D-galactosamine 1-phosphate + 2 H+ + UMP | periplasm | 3.6.1.45 | ushA | -
N-acetyl-D-galactosamine 1-phosphatase (periplasm) | N-Acetyl-D-galactosamine 1-phosphate + H2O → N-Acetyl-D-galactosamine + Phosphate | periplasm | 3.1.3.10 | - | -
UDP-N-acetyl-D-glucosamine pyrophosphohydrolase (periplasm) | H2O + UDP-N-acetyl-D-glucosamine → N-Acetyl-D-glucosamine 1-phosphate + 2 H+ + UMP | periplasm | 3.6.1.45 | ushA | -
N-acetyl-D-glucosamine 1-phosphatase (periplasm) | N-Acetyl-D-glucosamine 1-phosphate + H2O → N-Acetyl-D-glucosamine + Phosphate | periplasm | 3.1.3.10 | - | -
UDPgalactose pyrophosphohydrolase | H2O + UDPgalactose → Alpha-D-Galactose 1-phosphate + 2 H+ + UMP | periplasm | 3.6.1.45 | ushA | -
D-galactose 1-phosphatase | Alpha-D-Galactose 1-phosphate + H2O → D-Galactose + Phosphate | periplasm | 3.1.3.94 | agp | -
UDPglucose pyrophosphohydrolase | H2O + UDPglucose → D-Glucose 1-phosphate + 2 H+ + UMP | periplasm | 3.6.1.45, 3.6.1.8, 3.6.1.9 | ushA | -
UDP-D-glucuronate pyrophosphohydrolase (periplasm) | H2O + UDP-D-glucuronate → D-Glucuronate 1-phosphate + 2 H+ + UMP | periplasm | - | ushA | -
Glucuronate 1-phosphate phosphatase (periplasm) | D-Glucuronate 1-phosphate + H2O → D-Glucuronate + Phosphate | periplasm | - | - | -
Uridine hydrolase | H2O + Uridine → D-Ribose + Uracil | cytosol | 3.2.2.3 | ybeK or rihC | -
Xylose isomerase | D-Xylose ⇌ D-Xylulose | cytosol | 5.3.1.5 | xylA | -
Xylulokinase | ATP + D-Xylulose → ADP + H+ + D-Xylulose 5-phosphate | cytosol | 2.7.1.17 | xylB or araB | -
Phosphomannomutase | D-Mannose 1-phosphate ⇌ D-Mannose 6-phosphate | cytosol | 5.4.2.8 | cpsG or rfbK | -
Mannose 6-phosphate phosphatase | H2O + D-Mannose 6-phosphate → D-Mannose + Phosphate | cytosol | - | ybiV(2) or ybiV(1) | -
Hexokinase (D-mannose:ATP) | ATP + D-Mannose → ADP + H+ + D-Mannose 6-phosphate | cytosol | 2.7.1.1, 2.7.1.7 | - | -
Alcohol dehydrogenase (glycerol) | D-Glyceraldehyde + H+ + NADH ⇌ Glycerol + NAD+ | cytosol | 1.1.1.21, 1.1.1.72 | STM1627 | -
Glycerol dehydrogenase | Glycerol + NAD+ → Dihydroxyacetone + H+ + NADH | cytosol | 1.1.1.6 | gldA or STM3529 | -
Glycerol kinase | ATP + Glycerol → ADP + Glycerol 3-phosphate + H+ | cytosol | 2.7.1.30 | glpK | -
Glycerol-3-phosphatase | Glycerol 3-phosphate + H2O → Glycerol + Phosphate | cytosol | 3.1.3.2, 3.1.3.21 | ybiV(2) or ybiV(1) | -
Galactitol-1-phosphate dehydrogenase | Galactitol 1-phosphate + NAD+ ⇌ H+ + NADH + D-Tagatose 6-phosphate | cytosol | 1.1.1.251, 1.1.1. | STM3261 | -
Phosphofructokinase | ATP + D-Tagatose 6-phosphate → ADP + H+ + D-Tagatose 1,6-biphosphate | cytosol | 2.7.1.11, 2.7.1.144, 2.7.1.56 | STM3257 or pfkA or pfkB | -
Glucuronate isomerase (D-glucuronate) | D-Glucuronate ⇌ D-Fructuronate | cytosol | 5.3.1.12 | STM3137 | -
Mannonate oxidoreductase | D-Mannonate + NAD+ ⇌ D-Fructuronate + H+ + NADH | cytosol | 1.1.1.57 | STM3136 | -
Glucuronate isomerase (D-galacturonate) | D-Galacturonate ⇌ D-Tagaturonate | cytosol | 5.3.1.12 | STM3137 | -
D-mannonate hydrolyase | D-Mannonate → 2-Dehydro-3-deoxy-D-gluconate + H2O | cytosol | 4.2.1.8 | STM3135 | -
2-dehydro-3-deoxygluconokinase | 2-Dehydro-3-deoxy-D-gluconate + ATP → 2-Dehydro-3-deoxy-D-gluconate 6-phosphate + ADP + H+ | cytosol | 2.7.1.178, 2.7.1.45 | kdgK | -
D Tagatose 1 phosphate kinase | ATP + D-Tagatose-1-phosphate → ADP + H+ + D-Tagatose 1,6-biphosphate | cytosol | - | pfkB or STM3254 | -
Arginine deiminase | L-Arginine + H2O → L-Citrulline + Ammonium | cytosol | 3.5.3.6 | STM4467 | -
L(+)-tartrate dehydratase | L-tartrate → H2O + Oxaloacetate | cytosol | 4.2.1.32 | STM3355 and STM3354 | -
2,3-diaminopropionate amonnia lyase | 2,3-diaminopropionate + H2O → 2 Ammonium + Pyruvate | cytosol | 4.3.1.15 | STM1002 | -
Galactarate dehydratase | D-Galactarate → 5-Dehydro-4-deoxy-D-glucarate + H2O | cytosol | 4.2.1.42 | garD or STM3697 | -
Deoxyribokinase | ATP + Deoxyribose → 2-Deoxy-D-ribose 5-phosphate + ADP + H+ | cytosol | 2.7.1.15 | STM3793 | -
Ketoinositol reductase | Myo-Inositol + NADP+ ⇌ 2-Inosose + H+ + NADPH | cytosol | - | STM4433 or STM4425 | -
2-Inosose dehydratase | 2-Inosose → D-2,3-Diketo 4-deoxy-epi-inositol + H2O | cytosol | 4.2.1.44 | STM4424 | -
Chitobiose-6-phosphate hydrolase | Chitobiose-6-phosphate + H2O → N-Acetyl-D-glucosamine 6-phosphate + N-Acetyl-D-glucosamine | cytosol | - | celF | - Closed in the default model.
D(-)-tartrate dehydratase | D-tartrate → H2O + Oxaloacetate | cytosol | 4.2.1.81 | ptpS | -
Tricarballylate oxidase | Ubiquinone-8 + Tricarballylate → Cis-Aconitate + Ubiquinol-8 | cytosol | - | citB and STM0691 | -
2hh24dd hydratase | 2-Hydroxyhepta-2-4-dienedioate + H2O → 2,4-Dihydroxyhept-2-enedioate | cytosol | - | hpaH | -
Galactonate dehydratase | D-Galactonate → 2-Dehydro-3-deoxy-D-galactonate + H2O | cytosol | 4.2.1.140, 4.2.1.6 | dgoA | -
2-dehydro-3-deoxygalactonokinase | 2-Dehydro-3-deoxy-D-galactonate + ATP → 2-Dehydro-3-deoxy-D-galactonate 6-phosphate + ADP + H+ | cytosol | 2.7.1.178, 2.7.1.58 | dgoK | -
Arbutin 6-phosphate glucohydrolase | Arbutin 6-phosphate + H2O → D-Glucose 6-phosphate + Hydroquinone | cytosol | 3.2.1.86 | bglA | - Closed in the default model.

Genes: yiaE, lyxK, idnO, gutQ, yrbH, amyA, malS, prpE, acs, nanA, rihC, nagA, aldB, allC, malQ, nanE, nanK, araA, yjfR, ybeK, dgoK, kdgK, yqhE, yafB, yiaK, deoC, ybiV(2), ybiV(1), fucI, fucK, fucA, ygbL, fruK, aphA, gpsA, nagB, agp, galK, wcaK, galM, melA, maa, garL, gudD, ygcY, gldA, STM3529, STM1620, glpK, idnK, gntK, yajF, gip, ycdW, idnD, sgaH, sgbH, fucO, rhaA, mtlD, manA, prpD, prpB, prpC, acnB, malZ, malP, pflA, pflB, yfiD, tdcE, STM3257, pfkA, pfkB, gph, pgm, yqaB, pduW, tdcD, ackA, deoB, pta, pduL, rbsK, STM3793, araB, sgaE, araD, sgbE, rhaB, rhaD, srlD, treC, otsB, otsA, treF, treA, glxR, garR, ushA, galE, galT, allD, sgaU, xylA, xylB, cpsG, rfbK, STM1627, STM3261, STM3253, STM3137, STM3135, STM3136, STM3254, STM4467, STM3355, STM3354, STM1002, garD, STM3697, STM4433, STM4425, celF, STM4424, ptpS, citB, STM0691, hpaH, dgoA, bglA

Subsystem: Alternate Carbon Metabolism